universe_grampos (cdanielmachado/carveme), a genome-scale metabolic model of an organism or community that the file does not name: subsystems with one or two reactions
The model file names no subsystems; reactions are grouped by the subsystem or pathway that their identifiers have in BiGG, VMH, KEGG or MetaCyc, so a group may be only a fragment of its pathway.

- H+ + L-Lactaldehyde + NADPH <-> 1,3-Propanediol + NADP+ in the cytosol. 1,3-propanediol dehydrogenase, no gene assigned.
- D-Mannose <-> D-Glucose in the cytosol. Manose epimerase, no gene assigned.
Subsystem: Alternate Carbon

- D-Glycerate 2-phosphate [extracellular space] + H+ [extracellular space] -> D-Glycerate 2-phosphate [cytosol] + H+ [cytosol]. D Glycerate 2 phosphate transport inout via proton symport, no gene assigned.
Subsystem: 2PG transport

- (S)-3-Methyl-2-oxopentanoate + H+ -> 2 methylbutyraldehyde + CO2 in the cytosol. 3 Methyl 2 oxopentanoate decarboxylase (EC 4.1.1.72), no gene assigned.
Subsystem: Complex Alcohol Metabolism

- CoA + 3-Oxoadipyl-CoA -> Acetyl-CoA + Succinyl-CoA in the cytosol. 3-oxoadipyl-CoA thiolase (EC 2.3.1.16, 2.3.1.174), no gene assigned.
- 4-Carboxymuconolactone + H+ -> 5-Oxo-4,5-dihydrofuran-2-acetate + CO2 in the cytosol. 4 carboxymuconolactone decarboxylase (EC 4.1.1.44), no gene assigned.
Subsystem: Benzoate degradation

- 3-Phospho-D-glycerate [extracellular space] + H+ [extracellular space] -> 3-Phospho-D-glycerate [cytosol] + H+ [cytosol]. 3 Phospho D glycerate transport inout via proton symport, no gene assigned.
Subsystem: 3PG transport

- 4-Aminobutanal + H2O + NADP+ <-> 4-Aminobutanoate + 2 H+ + NADPH in the cytosol. 4-Aminobutyraldehyde:NAD+ oxidoreductase (EC 1.2.1.3), no gene assigned.
Subsystem: Urea cycle and metabolism of amino groups

- 4-Hydroxy-benzyl alcohol + NAD+ <-> 4-Hydroxybenzaldehyde + H+ + NADH in the cytosol. 4 hydroxy benzyl alcohol dehydrogenase, no gene assigned.
Subsystem: Cofactor and Prosthetic Group Biosynthesis, Thiamine Metabolism

- Acetoacetyl-CoA + H+ + NADPH <-> (R)-3-Hydroxybutyryl-CoA + NADP+ in the cytosol. Acetoacetyl CoA reductase (EC 1.1.1.36), no gene assigned.
Subsystem: PHB byosynthesis

- Acetone [cytosol] -> Acetone [extracellular space]. ACEt, no gene assigned.
- Bicarbonate [extracellular space] <-> Bicarbonate [cytosol]. HCO3t, no gene assigned.
Subsystem: Diffusion

- N-Acetyl-D-glucosamine 6-phosphate <-> N-Acetyl-D-glucosamine 1-phosphate in the cytosol. Phosphoacetylglucosamine mutase (EC 5.4.2.3), no gene assigned.
Subsystem: Aminosugars metabolism

- H+ + Pyruvate + Thiamine diphosphate -> 2-(alpha-Hydroxyethyl)thiamine diphosphate + CO2 in the cytosol. Acetolactate synthase (step 1), no gene assigned.
Subsystem: Glycolysis/Gluconeogensis/Butanoate metabolism

- Acyl carrier protein + H2O -> Apoprotein + H+ + Pantetheine 4'-phosphate in the cytosol. [acyl-carrier-protein] phosphodiesterase (EC 3.1.4.14), no gene assigned.
- Adenosyl cobinamide + H2O <-> Adenosyl-cobyric acid + 1-Aminopropan-2-ol in the cytosol. MNXR85327 (EC 3.5.1.90), no gene assigned.
Subsystem: Vitamins & Cofactor Biosynthesis

- R Acetoin + CoA + NAD+ -> Acetaldehyde + Acetyl-CoA + H+ + NADH in the cytosol. Acetoin dehydrogenase, no gene assigned.
Subsystem: Alternate Carbon, Butanediol Metabolism

- Acetyl phosphate + H2O -> Acetate + H+ + Phosphate in the cytosol. Acylphosphatase (2) (EC 3.6.1.7), no gene assigned.
Subsystem: Pyruvate Met

- Adenosine + GTP -> AMP + GDP + H+ in the cytosol. Adenosine kinase, no gene assigned.
- Adenosine + DGTP -> AMP + DGDP + H+ in the cytosol. Adenosine kinase, no gene assigned.
Subsystem: Purine synthesis

- 2-Aminoethylphosphonate + Pyruvate -> Phosphonoacetaldehyde + L-Alanine + H+ in the cytosol. 2 aminoethylphosphonate pyruvate transaminase (EC 2.6.1.37), no gene assigned.
- Phosphonoacetaldehyde + H2O -> Acetaldehyde + Phosphate in the cytosol. Phosphonoacetaldehyde hydrolase (EC 3.11.1.1), no gene assigned.
Subsystem: aminophosphonate metabolism

- O Acetyl L homoserine + Hydrogen sulfide -> Acetate + L-Homocysteine + H+ in the cytosol. O-aceytlhomoserine thiol lyase, no gene assigned.
Subsystem: Amino acid metabolism: Cysteine and Methionine metabolism

- 5-amino-1-(5-phospho-D-ribosyl)imidazole + CO2 <-> 5-amino-1-(5-phospho-D-ribosyl)imidazole-4-carboxylate + H+ in the cytosol. Phosphoribosylaminoimidazole carboxylase (EC 4.1.1.21), no gene assigned.
Subsystem: IMP Biosynthesis

- D Arabinose + H+ + NADPH -> Arabl D c + NADP+ in the cytosol. ALDR, no gene assigned.
- Arabl D c + NAD+ -> H+ + NADH + D-Xylulose in the cytosol. AL4D, no gene assigned.
Subsystem: Arabinogalactan biosynthesis

- 2-Demethylmenaquinone 8 + S-Adenosyl-L-methionine + H+ -> S-Adenosyl-L-homocysteine + Menaquinol 8 in the cytosol. S-adenosylmethione:2-demthylmenaquinone methyltransferase (menaquinone 8), no gene assigned.
Subsystem: Ubiquinone Biosynthesis

- L-Carnosine + H2O -> Beta-Alanine + L-Histidine in the cytosol. Nalpha-(beta-alanyl)-L-histidine hydrolase IR, no gene assigned.
- Beta-Alanine + Pyruvate <-> L-Alanine + Malonate semialdehyde in the cytosol. B alanine pyruvate aminotransferase (EC 2.6.1.18), no gene assigned.
Subsystem: beta-Alanine metabolism

- ATP + H+ + Pantetheine 4'-phosphate -> Dephospho-CoA + Diphosphate in the cytosol. ATP:pantetheine-4'-phosphate adenylyltransferase (EC 2.7.7.3), no gene assigned.
Subsystem: Cofactor and Prosthetic Group Biosynthesis, Pantothenate and CoA Biosynthesis

- 2,3-diketo-5-methylthio-1-phosphopentane + H2O -> 1,2-Dihydroxy-5-(methylthio)pent-1-en-3-one + Phosphate in the cytosol. Enolase-phosphatase E1 (EC 3.1.3.77), no gene assigned.
- 1,2-Dihydroxy-5-(methylthio)pent-1-en-3-one + O2 -> 2-keto-4-methylthiobutyrate + Formate + 2 H+ in the cytosol. 1;2-dihydroxy-3-keto-5-methylthiopentene dioxygenase (EC 1.13.11.54), no gene assigned.
Subsystem: Methionine Salvage

- L-Arginine + H2O -> Ornithine + Urea in the cytosol. Arginase (EC 3.5.3.1), no gene assigned.
Subsystem: Urea cycle/amino group metabolism

- L-Arginine [extracellular space] + Ornithine [cytosol] <-> L-Arginine [cytosol] + Ornithine [extracellular space]. Arginine/ornithine antiporter, no gene assigned.
Subsystem: ARG transport

- Arsenate + Reduced thioredoxin + 2 H+ -> Arsenite + H2O + Oxidized thioredoxin in the cytosol. Arsenate reductase (thioredoxin) (EC 1.20.4.1, 1.20.4.4), no gene assigned.
Subsystem: arsenate detoxification II

- 2 Hydrogen peroxide -> 2 H2O + O2 in the cytosol. Catalase (EC 1.11.1.21, 1.11.1.6), no gene assigned.
- 2 H+ + 2 Superoxide anion -> Hydrogen peroxide + O2 in the cytosol. Superoxide dismutase (EC 1.15.1.1), no gene assigned.
Subsystem: ROS Detoxification

- CDP-Diacylglycerol Hp specific + H2O -> CMP + 2 H+ + Phosphatidic acid Hp specific in the cytosol. CDAPPA HP (EC 3.6.1.26), no gene assigned.
- CTP + H+ + Phosphatidic acid Hp specific <-> CDP-Diacylglycerol Hp specific + Diphosphate in the cytosol. DASYN HP (EC 2.7.7.41), no gene assigned.
Subsystem: Glycerolipid Synthesis

- Choline + FAD -> Betaine aldehyde + FADH2 in the cytosol. Choline dehydrogenase  FAD dependent (EC 1.1.99.1), no gene assigned.
Subsystem: Other function

- Carbon monoxide + 2 Oxidized ferredoxin + H2O <-> CO2 + 2 Reduced ferredoxin + 2 H+ in the cytosol. MNXR26399, no gene assigned.
Subsystem: Carbon metabolism

- Hydrogen cyanide + Thiosulfate -> H+ + Sulfite + Thiocyanate in the cytosol. Cyanide sulfurtransferase (EC 2.8.1.1), no gene assigned.
- Mercaptopyruvate + Sulfite -> Pyruvate + Thiosulfate in the cytosol. 3-Mercaptopyruvate:Cyanide Sulfurtransferase, no gene assigned.
Subsystem: Sulfite metabolism

- 2 H+ + 2 NADPH + 2 O2 + Phosphatidylethanolamine (dihexadecanoyl, n-C16:0) -> 4 H2O + 2 NADP+ + Phosphatidylethanolamine (dihexadec-9enoyl, n-C16:1) in the cytosol. PE160 desaturase  pe C160  pe C161d9, no gene assigned.
- 2 H+ + 2 NADPH + 2 O2 + Phosphatidylglycerol (dihexadecanoyl, n-C16:0) -> 4 H2O + 2 NADP+ + Phosphatidylglycerol (dihexadec-9-enoyl, n-C16:1) in the cytosol. PG160 desaturase  pg C160  pg C161d9, no gene assigned.
Subsystem: Fatty acid biosynthesis

- (S)-Dihydroorotate + Menaquinone 6 -> Menaquinol 6 + Orotate in the cytosol. DHORD3 (EC 1.3.3.1), no gene assigned.
Subsystem: UTP/CTP de novo Synthesis

- NADH + Orotate + H+ -> (S)-Dihydroorotate + NAD+ in the cytosol. Dihydoorotic acid dehydrogenase (EC 1.3.1.14), no gene assigned.
Subsystem: Pyrimidine Biosynthesis

- 1,2-Dihydroxy-1,2-dihydrophenylacetyl-CoA + CoA + 2 H2O -> (3S)-3-Hydroxyadipyl-CoA + Acetyl-CoA + Hydrogen + H+ in the cytosol. 1,2-Dihydroxy-1,2-dihydrophenylacetyl-CoA Hydratase/Isomerase/Ketothiolase complex, no gene assigned.
- (3S)-3-Hydroxyadipyl-CoA -> Hydrogen + 3-Oxoadipyl-CoA in the cytosol. 3-hydroxyadipyl-CoA dehydrogenase, no gene assigned.
Subsystem: Phenylacetyl-CoA pathway

- N-Carbamoyl-L-aspartate + H+ <-> (S)-Dihydroorotate + H2O in the cytosol. DHR_1, no gene assigned.
Subsystem: Pyrimidine metabolism (De novo)

- D-2,3-Diketo 4-deoxy-epi-inositol + H2O -> 2-Deoxy-5-keto-D-gluconic acid + H+ in the cytosol. D-2,3-Diketo 4-deoxy-epi-inositol dehydratase (EC 3.7.1), no gene assigned.
- CoA + Malonate semialdehyde + NAD+ -> Acetyl-CoA + CO2 + NADH in the cytosol. Methylmalonate-semialdehyde dehydrogenase (malonic semialdehyde) (EC 1.2.1.18, 1.2.1.27), no gene assigned.
Subsystem: Inositol Metabolism

- CoA + FAD + H2O + NAD+ + Octadecenoyl-CoA (n-C18:1CoA) -> Acetyl-CoA + FADH2 + H+ + Hexadecenoyl-CoA (n-C16:1CoA) + NADH in the cytosol. FAD_14, no gene assigned.
Subsystem: Beta oxidation of unsaturated fatty acids

- 2 Formaldehyde + H2O -> Formate + H+ + Methanol in the cytosol. Formaldehyde dismutase, no gene assigned.
Subsystem: Formaldehyde Metabolism

- Formate + NAD+ -> CO2 + NADH in the cytosol. Formate dehydrogenase (EC 1.2.1.2), no gene assigned.
Subsystem: Methane metabolism

- 2 Reduced ferredoxin + H+ + NADP+ <-> 2 Oxidized ferredoxin + NADPH in the cytosol. Ferredoxin---NADP+ reductase (EC 1.18.1.2), no gene assigned.
- H+ + NADPH + 0.5 O2 -> H2O + NADP+ in the cytosol. Mehler reaction (EC 1.6.3.2), no gene assigned.
Subsystem: Photosynthesis

- Farnesyl diphosphate + Isopentenyl diphosphate -> Geranylgeranyl diphosphate + Diphosphate in the cytosol. Farnesyltranstransferase (EC 2.5.1.29), no gene assigned.
- Acetoacetyl-CoA + Acetyl-CoA + H2O -> CoA + H+ + Hydroxymethylglutaryl CoA in the cytosol. Hydroxymethylglutaryl CoA synthase (EC 2.3.3.10), no gene assigned.
Subsystem: Cholesterol metabolism

- CTP + Glycerol 3-phosphate + H+ -> CDPglycerol + Diphosphate in the cytosol. Glycerol-3-phosphate cytidylyltransferase (EC 2.7.7.39), no gene assigned.
- All trans Hexaprenyl diphosphate + Isopentenyl diphosphate -> All-trans-Heptaprenyl diphosphate + Diphosphate in the cytosol. Trans-hexaprenyltranstransferase (EC 2.5.1.-), no gene assigned.
Subsystem: Teichoic acid biosynthesis

- D-Glucarate [extracellular space] + H+ [extracellular space] -> D-Glucarate [cytosol] + H+ [cytosol]. D-glucarate transport via proton symport, reversible, no gene assigned.
- 4-Aminobutanoate [cytosol] + L-Glutamate [extracellular space] <-> 4-Aminobutanoate [extracellular space] + L-Glutamate [cytosol]. 4-aminobutyrate/glutamate antiport, no gene assigned.
Subsystem: Putative Transporters

- Beta-1,3/1,4-glucan (Barley, n=4, Glc beta1->3,4 Glc) + 3 H2O -> 4 D-Glucose in the cytosol. Glucan hydrolysis by beta-1,4- and beta-1,3 glucosidase, no gene assigned.
- Beta-1,3/1,4-glucan (Barley, n=6, Glc beta1->3,4 Glc) + 5 H2O -> 6 D-Glucose in the cytosol. Glucan hydrolysis by beta-1,4- and beta-1,3 glucosidase, no gene assigned.
Subsystem: Glucan Metabolism

- 2-Oxoglutarate + 2 Reduced ferredoxin + L-Glutamine + 2 H+ -> 2 Oxidized ferredoxin + 2 L-Glutamate in the cytosol. Glutamate synthase (ferredoxin), no gene assigned.
Subsystem: Amino acid metabolism: Alanine, Aspartate and Glutamate metabolism

- D-Glutamate [extracellular space] + H+ [extracellular space] -> D-Glutamate [cytosol] + H+ [cytosol]. D glutamate transport in via proton symport, no gene assigned.
Subsystem: DGLU transport

- Glyoxylate + H+ + NADH + Ammonium -> Glycine + H2O + NAD+ in the cytosol. Gylcine dehydrogenase (deamidating), no gene assigned.
- H+ + Oxalate -> CO2 + Formate in the cytosol. Oxalate decarboxylase (EC 4.1.1.2), no gene assigned.
Subsystem: Photorespiration/Glyoxylate Degredation

- (R)-S-Lactoylglutathione <-> Reduced glutathione + Methylglyoxal in the cytosol. Glyoxalase I; Ni-dependent (EC 4.4.1.5), no gene assigned.
- D-Fructose 6-phosphate + Phosphate -> Acetyl phosphate + D-Erythrose 4-phosphate + H2O in the cytosol. Phosphoketolase (fructose-6-phosphate utilizing), no gene assigned.
Subsystem: Calvin cycle/Pentose phosphate pathway

- H+ + NADPH <-> Hydrogen + NADP+ in the cytosol. Bidirectional [NiFe] Hydrogenase (EC 1.12.1.3, 1.12.1.5), no gene assigned.
Subsystem: Hydrogen production

- 5 H+ + 3 NADPH + 3 O2 + Protoheme -> Biliverdin cytosol + Carbon monoxide + Fe2+ + 3 H2O + 3 NADP+ in the cytosol. Heme oxygenase 1 (EC 1.14.99.3), no gene assigned.
Subsystem: Heme Degradation

- Isocitrate + NAD+ <-> 2-Oxoglutarate + CO2 + NADH in the cytosol. Isocitrate dehydrogenase (NAD) (EC 1.1.1.286, 1.1.1.41), no gene assigned.
Subsystem: Citrate cycle (TCA cycle)

- H+ [extracellular space] + Isocitrate [extracellular space] -> H+ [cytosol] + Isocitrate [cytosol]. Isocitrate transport inout via proton symport, no gene assigned.
Subsystem: ICIT transport

- Acetyl-CoA + 20 H+ + 7 Malonyl CoA + 14 NADPH -> 7 CO2 + 8 CoA + 6 H2O + Hexadecanoate (n-C16:0) + 14 NADP+ in the cytosol. B-ketoacyl synthetase (palmitate, n-C16:0) (EC 2.3.1.41, 2.3.1.85), no gene assigned.
Subsystem: Fatty acid elongation

- 2-Oxoglutarate + L-Lysine <-> L 2 Aminoadipate 6 semialdehyde + L-Glutamate in the cytosol. R00457, no gene assigned.
Subsystem: L-alpha-aminoadipic acid (L-AAA) biosynthesis

- H2O + Laminaribiose -> 2 D-Glucose in the cytosol. Laminaribiase, no gene assigned.
Subsystem: Laminarine Metabolism

- 2-C-methyl-D-erythritol 4-phosphate + CTP + H+ -> 4-(cytidine 5'-diphospho)-2-C-methyl-D-erythritol + Diphosphate in the cytosol. 2-C-methyl-D-erythritol 4-phosphate cytidylyltransferase, no gene assigned.
Subsystem: Cofactor and Prosthetic Group Biosynthesis, Terpenoid backbone biosynthesis

- D-Mannitol + NAD+ -> D-Fructose + H+ + NADH in the cytosol. Mannitol dehydrogenase (fructose) (EC 1.1.1.11, 1.1.1.67), no gene assigned.
- D-Mannitol + NAD+ <-> H+ + D-Mannose + NADH in the cytosol. Mannitol dehydrogenase (EC 1.1.1.255), no gene assigned.
Subsystem: Mannitol Metabolism

- 2 H+ + 5,10-Methylenetetrahydrofolate + NADPH -> 5-Methyltetrahydrofolate + NADP+ in the cytosol. 5, 10 methylenetetrahydrofolate reductase NADPH (EC 1.5.1.20), no gene assigned.
Subsystem: Cofactor biosynthesis: Folate biosynthesis

- H+ + Ammonia <-> Ammonium in the cytosol. Ammomnium proton dissociation, no gene assigned.
Subsystem: Other

- Nitrate [extracellular space] <-> Nitrate [cytosol]. Nitrate transport, extracellular, no gene assigned.
Subsystem: NO3 transport

- ATP + H2O -> ADP + H+ + Phosphate in the cytosol. Nucleoside-triphosphatase (ATP) (EC 3.6.1.15, 3.6.1.3, 3.6.1.5, 3.6.1.8, 3.6.3.1, 3.6.3.10, 3.6.3.11, 3.6.3.12, 3.6.3.14, 3.6.3.15, 3.6.3.16, 3.6.3.17, 3.6.3.18, 3.6.3.19, 3.6.3.2, 3.6.3.20, 3.6.3.21, 3.6.3.22, 3.6.3.23, 3.6.3.24, 3.6.3.25, 3.6.3.26, 3.6.3.27, 3.6.3.28, 3.6.3.29, 3.6.3.3, 3.6.3.30, 3.6.3.31, 3.6.3.32, 3.6.3.33, 3.6.3.34, 3.6.3.35, 3.6.3.36, 3.6.3.37, 3.6.3.38, 3.6.3.39, 3.6.3.4, 3.6.3.40, 3.6.3.41, 3.6.3.42, 3.6.3.43, 3.6.3.44, 3.6.3.46, 3.6.3.47, 3.6.3.48, 3.6.3.49, 3.6.3.5, 3.6.3.50, 3.6.3.51, 3.6.3.52, 3.6.3.53, 3.6.3.54, 3.6.3.6, 3.6.3.7, 3.6.3.8, 3.6.3.9, 3.6.4.1, 3.6.4.10, 3.6.4.11, 3.6.4.12, 3.6.4.13, 3.6.4.2, 3.6.4.3, 3.6.4.4, 3.6.4.5, 3.6.4.6, 3.6.4.7, 3.6.4.8, 3.6.4.9), no gene assigned.
- ATP + H2O -> ADP + H+ + Phosphate in the cytosol. ATP maintenance requirement (EC 3.6.1.15, 3.6.1.3, 3.6.1.5), no gene assigned.
Subsystem: Biomass and maintenance functions

- ATP [cytosol] + H2O [cytosol] + Ornithine [extracellular space] -> ADP [cytosol] + H+ [cytosol] + Ornithine [cytosol] + Phosphate [cytosol]. Ornithine transport via ABC system (EC 3.6.3.21), no gene assigned.
Subsystem: ORN transport

- Dihydrosirohydrochlorin + NADP+ -> H+ + NADPH + Sirohydrochlorin in the cytosol. PC2DHG, no gene assigned.
- 2 Iron (Fe3+) + NADH -> 2 Fe2+ + H+ + NAD+ in the cytosol. Transferrin: NAD+ oxidoreductase, no gene assigned.
Subsystem: Porphyrin and chlorophyll metabolism

- H+ + Lipoamide + Pyruvate -> S-Acetyldihydrolipoamide + CO2 in the cytosol. Pyruvate dehydrogenase (lipoamide) (EC 1.2.4.1), no gene assigned.
- S-Acetyldihydrolipoamide + CoA <-> Acetyl-CoA + Dihydrolipoamide in the cytosol. Pyruvate dehydrogenase (dihydrolipoamide) reversible (EC 2.3.1.12, 2.3.1.168), no gene assigned.
Subsystem: Gluconeogenesis

- Bicarbonate + Phosphoenolpyruvate -> Oxaloacetate + Phosphate in the cytosol. Phosphoenolpyruvate carboxylase, no gene assigned.
Subsystem: Pyruvate metabolism/TCA Reactions

- L 1 Pyrroline 3 hydroxy 5 carboxylate + H2O + H+ <-> L 4 Hydroxyglutamate semialdehyde in the cytosol. PHCHGS, no gene assigned.
Subsystem: Glyoxylate Biosynthesis

- O2 + L-Phenylalanine + Tetrahydromonapterin -> Dihydromonapterin + H2O + L-Tyrosine in the cytosol. L Phenylalanine tetrahydrobiopterinoxygen oxidoreductase  Tetrahydromonapterin, no gene assigned.
Subsystem: Aromatic Compounds Degradation, Homogentisate pathway

- D-4'-Phosphopantothenate + ATP + L-Cysteine -> N-((R)-4-Phosphopantothenoyl)-L-cysteine + AMP + H+ + Diphosphate in the cytosol. 4'-Phosphopantothenate:L-cysteine ligase (EC 6.3.2.5), no gene assigned.
Subsystem: CoA Biosynthesis

- 2-Oxoglutarate + O2 + L-Proline -> Trans 4 Hydroxy L proline + CO2 + Succinate in the cytosol. Prolyl 4-hydroxylase (EC 1.14.11.2), no gene assigned.
Subsystem: Amino acid metabolism: Proline and Arginine metabolism

- Alpha-D-Ribose 5-phosphate + Uracil -> H2O + Pseudouridine 5 phosphate in the cytosol. Pseudouridylate synthase, no gene assigned.
Subsystem: Translation

- 2-Amino-4-hydroxy-6-(erythro-1,2,3-trihydroxypropyl)dihydropteridine triphosphate -> 6-Pyruvoyl-5,6,7,8-tetrahydropterin + Inorganic triphosphate in the cytosol. 6-pyruvoyltetrahydropterin synthase (EC 4.2.3.12), no gene assigned.
Subsystem: Tetrahydrobiopterin

- 2 Hydrogen peroxide + Pyridoxamine -> 2 H2O + Ammonium + 0.5 O2 + Pyridoxal in the cytosol. Pyridoxal oxidase (EC 1.4.3.5), no gene assigned.
Subsystem: Pyridoxine Metabolism

- H2O + Raffinose -> D-Fructose + Melibiose in the cytosol. Raffinose hydrolyzing enzyme (EC 3.2.1.26), no gene assigned.
Subsystem: Raffinose Metabolism

- Isochorismate -> Pyruvate + Salicylate in the cytosol. Salicylate synthase (EC 4.2.99.21), no gene assigned.
Subsystem: siderophore biosynthesis

- 2 H+ + 2 Superoxide anion -> Hydrogen peroxide + O2 in the periplasm. Superoxide dismutase (EC 1.15.1.1), no gene assigned.
Subsystem: superoxide radicals degradation

- D-Fructose 6-phosphate + UDPglucose -> H+ + Sucrose 6-phosphate + UDP in the cytosol. Sucrose phosphate synthase (EC 2.4.1.14), no gene assigned.
- H2O + Sucrose 6-phosphate -> Phosphate + Sucrose in the cytosol. Sucrose-phosphate phosphatase (EC 3.1.3.24), no gene assigned.
Subsystem: Glycogen and sucrose metabolism

- ATP [cytosol] + H2O [cytosol] + Succinate [extracellular space] -> ADP [cytosol] + H+ [cytosol] + Phosphate [cytosol] + Succinate [cytosol]. Succinate transport via ABC system, no gene assigned.
Subsystem: SUCC transport

- Fumarate [extracellular space] + Succinate [cytosol] <-> Fumarate [cytosol] + Succinate [extracellular space]. Succinate:fumarate antiporter, no gene assigned.
Subsystem: FUM transport

- L-Malate [cytosol] + Succinate [extracellular space] <-> L-Malate [extracellular space] + Succinate [cytosol]. SUCMALt, no gene assigned.
Subsystem: MAL transport

- ATP [cytosol] + H2O [cytosol] + Sucrose [extracellular space] -> ADP [cytosol] + H+ [cytosol] + Phosphate [cytosol] + Sucrose [cytosol]. Sucrose transport in via ABC transport, no gene assigned.
Subsystem: SUC transport

- 6 Reduced ferredoxin + 8 H+ + Sulfite -> 6 Oxidized ferredoxin + 3 H2O + Hydrogen sulfide in the cytosol. Ferredoxin-sulfite reductase (EC 1.8.7.1), no gene assigned.
Subsystem: Sulfur Cysteine and methionine metabolism

- L-Cysteine + 1-deoxy-D-xylulose + L-Tyrosine -> 4-Hydroxy-benzyl alcohol + 4-Methyl-5-(2-hydroxyethyl)-thiazole + CO2 + H2O + 2 H+ + Ammonium + Pyruvate in the cytosol. THZSN, no gene assigned.
Subsystem: Thiamin Biosynthesis

- DUMP + Reduced FMN + 5,10-Methylenetetrahydrofolate -> DTMP + FMN C17H19N4O9P + 5,6,7,8-Tetrahydrofolate in the cytosol. TMDSf (EC 2.1.1.45), no gene assigned.
Subsystem: Nucleotide interconversion

- H2O + UDP-N-acetyl-D-glucosamine <-> N-Acetyl-D-mannosamine + H+ + UDP in the cytosol. UDP-N-acetyl-D-glucosamine 2-epimerase (Hydrolysis) (EC 3.2.1.183, 5.1.3.14, 5.1.3.7), no gene assigned.
- UDP-N-acetyl-D-glucosamine <-> UDP-N-acetyl-D-galactosamine in the cytosol. UDP-N-acetylglucosamine 4-epimerase (EC 5.1.3.2, 5.1.3.7), no gene assigned.
Subsystem: Aminosugar metabolism

- H+ + NADH + UDP-N-acetyl-3-O-(1-carboxyvinyl)-D-glucosamine -> NAD+ + UDP-N-acetylmuramate in the cytosol. UAGHD, no gene assigned.
Subsystem: Amino sugar and nucleotide sugar metabolism

- Undecaprenyl-diphospho-N-acetylmuramoyl-L-alanyl-gamma-D-glutamyl-L-lysyl-D-alanyl-D-alanine + UDP-N-acetyl-D-glucosamine -> H+ + Undecaprenyl-diphospho-N-acetylmuramoyl-(N-acetylglucosamine)-L-alanyl-gamma-D-glutamyl-L-lysyl-D-alanyl-D-alanine + UDP in the cytosol. UDP-N-acetylglucosamine-N-acetylmuramyl-(pentapeptide)pyrophosphoryl-undecaprenol N-acetylglucosamine transferase (EC 2.4.1.227), no gene assigned.
Subsystem: Peptidoglycan Metabolism

- H2O + 2 H+ + Urea -> CO2 + 2 Ammonium in the cytosol. Urease (EC 3.5.1.5), no gene assigned.
Subsystem: UREA CYCLE